One subsystem of HepG2 (SysBioChalmers/EnzymeConstrained_humanModels), a genome-scale metabolic model of an organism or community that the file does not name: 11 reactions and 8 genes.

1. HMR_4064, EC 3.1.3.74
   H2O + pyridoxal-phosphate -> Pi + pyridoxal  (cytosol)
   Genes: SH3BP1 or Z83844.1 or PHOSPHO2 or KLHL23 or PDXP

2. HMR_4065, EC 2.7.1.35
   ATP + pyridoxal -> ADP + pyridoxal-phosphate  (cytosol)
   Genes: PDXK

3. HMR_4071, EC 1.1.3.12, 1.4.3.5
   H2O2 + pyridoxal <-> O2 + pyridoxine  (cytosol)
   Genes: PNPO

4. HMR_4066, EC 2.7.1.35
   ATP + pyridoxine -> ADP + pyridoxine-phosphate  (cytosol)
   Genes: PDXK

5. HMR_4067, EC 1.4.3.5
   O2 + pyridoxine-phosphate -> H2O2 + pyridoxal-phosphate  (cytosol)
   Genes: PNPO

6. HMR_8725, EC 3.1.3.74
   H2O + pyridoxine-phosphate -> Pi + pyridoxine  (cytosol)
   Genes: PHOSPHO2 or PDXP

7. HMR_8102, EC 1.2.3.1
   H2O + O2 + pyridoxal -> 4-pyridoxate + H2O2  (cytosol)
   Genes: AOX1

8. HMR_4068, EC 2.7.1.35
   ATP + pyridoxamine -> ADP + pyridoxamine-phosphate  (cytosol)
   Genes: PDXK

9. HMR_4069, EC 1.4.3.5
   H2O + O2 + pyridoxamine-phosphate -> H2O2 + NH3 + pyridoxal-phosphate  (cytosol)
   Genes: PNPO

10. HMR_8724, EC 3.1.3.74
   H2O + pyridoxamine-phosphate -> Pi + pyridoxamine  (cytosol)
   Genes: PHOSPHO2 or PDXP

11. HMR_4070, EC 1.4.3.5
   H2O + O2 + pyridoxamine -> H2O2 + NH3 + pyridoxal  (cytosol)
   Genes: PNPO

Subsystem: Vitamin B6 metabolism